# Biosynthesis of cofactors - Catenibacterium mitsuokai
KEGG pathway cmit01240
Organism: Catenibacterium mitsuokai (Prokaryotes > Bacteria > other Bacillota > Catenibacterium)
The steps and any description are KEGG's general ones. This genome's genes are matched to them by orthology.
Class: Pathway map

## De novo pyrimidine biosynthesis, glutamine (+ PRPP) => UMP (module M00051, complete in this genome)
1. L-Glutamine => Carbamoyl phosphate. 2 ATP + L-Glutamine + HCO3- + H2O <=> 2 ADP + Orthophosphate + L-Glutamate + Carbamoyl phosphate (R00575, EC 6.3.5.5). Catalysed by carbamoyl-phosphate synthase large subunit: carB (NQ499_00705); carbamoyl-phosphate synthase small subunit: NQ499_00700.
2. Carbamoyl phosphate => N-Carbamoyl-L-aspartate. Carbamoyl phosphate + L-Aspartate <=> Orthophosphate + N-Carbamoyl-L-aspartate (R01397, EC 2.1.3.2). Catalysed by aspartate carbamoyltransferase catalytic subunit: pyrB (NQ499_11165); aspartate carbamoyltransferase regulatory subunit: NQ499_11160.
3. N-Carbamoyl-L-aspartate => (S)-Dihydroorotate. (S)-Dihydroorotate + H2O <=> N-Carbamoyl-L-aspartate (R01993, EC 3.5.2.3). Catalysed by dihydroorotase: NQ499_05145.
4. (S)-Dihydroorotate => Orotate. (S)-Dihydroorotate + NAD+ <=> Orotate + H+ + NADH (R01869, EC 1.3.1.14). Catalysed by dihydroorotate dehydrogenase electron transfer subunit: NQ499_05150; dihydroorotate dehydrogenase (NAD+) catalytic subunit: NQ499_05155.
5. Orotate + 5-Phospho-alpha-D-ribose 1-diphosphate => Orotidine 5'-phosphate. Orotidine 5'-phosphate + Diphosphate <=> Orotate + 5-Phospho-alpha-D-ribose 1-diphosphate (R01870, EC 2.4.2.10). Catalysed by orotate phosphoribosyltransferase: pyrE (NQ499_09045).
6. Orotidine 5'-phosphate => UMP. Orotidine 5'-phosphate <=> UMP + CO2 (R00965, EC 4.1.1.23). Catalysed by orotidine-5'-phosphate decarboxylase: pyrF (NQ499_09050).

## Coenzyme A biosynthesis, pantothenate => CoA (module M00120, complete in this genome)
1. Pantothenate => D-4'-Phosphopantothenate. ATP + Pantothenate <=> ADP + D-4'-Phosphopantothenate (R03018, EC 2.7.1.33). Catalysed by type III pantothenate kinase: NQ499_07915.
2. D-4'-Phosphopantothenate => (R)-4'-Phosphopantothenoyl-L-cysteine. CTP + D-4'-Phosphopantothenate + L-Cysteine <=> CMP + Diphosphate + (R)-4'-Phosphopantothenoyl-L-cysteine (R04231, EC 6.3.2.5). Catalysed by phosphopantothenoylcysteine decarboxylase / phosphopantothenate---cysteine ligase: coaBC (NQ499_07920).
3. (R)-4'-Phosphopantothenoyl-L-cysteine => Pantetheine 4'-phosphate. (R)-4'-Phosphopantothenoyl-L-cysteine <=> Pantetheine 4'-phosphate + CO2 (R03269, EC 4.1.1.36). Catalysed by phosphopantothenoylcysteine decarboxylase / phosphopantothenate---cysteine ligase: coaBC.
4. Pantetheine 4'-phosphate => Dephospho-CoA. ATP + Pantetheine 4'-phosphate <=> Diphosphate + Dephospho-CoA (R03035, EC 2.7.7.3). Catalysed by pantetheine-phosphate adenylyltransferase: coaD (NQ499_05140).
5. Dephospho-CoA => CoA. ATP + Dephospho-CoA <=> ADP + CoA (R00130, EC 2.7.1.24). Catalysed by dephospho-CoA kinase: coaE (NQ499_09940).

## C1-unit interconversion, prokaryotes (module M00140, complete in this genome)
1. Tetrahydrofolate => 5,10-Methylenetetrahydrofolate. 5,10-Methylenetetrahydrofolate + Glycine + H2O <=> Tetrahydrofolate + L-Serine (R00945, EC 2.1.2.1). Catalysed by glycine hydroxymethyltransferase: NQ499_13395.
2. 5,10-Methylenetetrahydrofolate <=> 5,10-Methenyltetrahydrofolate. 5,10-Methylenetetrahydrofolate + NADP+ <=> 5,10-Methenyltetrahydrofolate + NADPH (R01220, EC 1.5.1.5). Catalysed by methylenetetrahydrofolate dehydrogenase (NADP+) / methenyltetrahydrofolate cyclohydrolase: NQ499_12345.
3. 5,10-Methenyltetrahydrofolate <=> 10-Formyltetrahydrofolate. 5,10-Methenyltetrahydrofolate + H2O <=> 10-Formyltetrahydrofolate + H+ (R01655, EC 3.5.4.9). Catalysed by methylenetetrahydrofolate dehydrogenase (NADP+) / methenyltetrahydrofolate cyclohydrolase: NQ499_12345; methenyltetrahydrofolate cyclohydrolase: NQ499_12340.
4. 10-Formyltetrahydrofolate => Tetrahydrofolate. Tetrahydrofolate + Formate + ATP <=> ADP + Orthophosphate + 10-Formyltetrahydrofolate (R00943, EC 6.3.4.3). Catalysed by formate--tetrahydrofolate ligase: NQ499_09610.

## Pimeloyl-ACP biosynthesis, BioC-BioH pathway, malonyl-ACP => pimeloyl-ACP (module M00572, partly present)
1. Malonyl-[acyl-carrier protein] => Malonyl-[acp] methyl ester. Reaction R09543. No gene is listed for this step.
2. Malonyl-[acp] methyl ester => 3-Ketoglutaryl-[acp] methyl ester. Malonyl-[acp] methyl ester + Malonyl-[acyl-carrier protein] <=> 3-Ketoglutaryl-[acp] methyl ester + CO2 + Acyl-carrier protein (R10115, EC 2.3.1.179). Catalysed by 3-oxoacyl-[acyl-carrier-protein] synthase II: fabF (NQ499_02040).
3. 3-Ketoglutaryl-[acp] methyl ester => 3-Hydroxyglutaryl-[acp] methyl ester. 3-Ketoglutaryl-[acp] methyl ester + NADPH + H+ <=> 3-Hydroxyglutaryl-[acp] methyl ester + NADP+ (R10116, EC 1.1.1.100). Catalysed by 3-oxoacyl-[acyl-carrier protein] reductase: fabG (NQ499_02045), NQ499_09770.
4. 3-Hydroxyglutaryl-[acp] methyl ester => Enoylglutaryl-[acp] methyl ester. 3-Hydroxyglutaryl-[acp] methyl ester <=> Enoylglutaryl-[acp] methyl ester + H2O (R10117, EC 4.2.1.59). Catalysed by 3-hydroxyacyl-[acyl-carrier-protein] dehydratase: fabZ (NQ499_02035).
5. Enoylglutaryl-[acp] methyl ester => Glutaryl-[acp] methyl ester. Reaction R10118. No gene is listed for this step.
6. Glutaryl-[acp] methyl ester => 3-Ketopimeloyl-[acp] methyl ester. Glutaryl-[acp] methyl ester + Malonyl-[acyl-carrier protein] <=> 3-Ketopimeloyl-[acp] methyl ester + CO2 + Acyl-carrier protein (R10119, EC 2.3.1.179). Catalysed by 3-oxoacyl-[acyl-carrier-protein] synthase II: fabF.
7. 3-Ketopimeloyl-[acp] methyl ester => 3-Hydroxypimeloyl-[acp] methyl ester. 3-Ketopimeloyl-[acp] methyl ester + NADPH + H+ <=> 3-Hydroxypimeloyl-[acp] methyl ester + NADP+ (R10120, EC 1.1.1.100). Catalysed by 3-oxoacyl-[acyl-carrier protein] reductase: fabG, NQ499_09770.
8. 3-Hydroxypimeloyl-[acp] methyl ester => Enoylpimeloyl-[acp] methyl ester. 3-Hydroxypimeloyl-[acp] methyl ester <=> Enoylpimeloyl-[acp] methyl ester + H2O (R10121, EC 4.2.1.59). Catalysed by 3-hydroxyacyl-[acyl-carrier-protein] dehydratase: fabZ.
9. Enoylpimeloyl-[acp] methyl ester => Pimeloyl-[acyl-carrier protein] methyl ester. Reaction R10122. No gene is listed for this step.
10. Pimeloyl-[acyl-carrier protein] methyl ester => Pimeloyl-[acyl-carrier protein]. Reaction R09725. No gene is listed for this step.

## Adenine ribonucleotide biosynthesis, IMP => ADP,ATP (module M00049, partly present)
1. IMP => N6-(1,2-Dicarboxyethyl)-AMP. GTP + IMP + L-Aspartate <=> GDP + Orthophosphate + N6-(1,2-Dicarboxyethyl)-AMP (R01135, EC 6.3.4.4). Catalysed by adenylosuccinate synthase: NQ499_09870.
2. N6-(1,2-Dicarboxyethyl)-AMP => AMP. N6-(1,2-Dicarboxyethyl)-AMP <=> Fumarate + AMP (R01083, EC 4.3.2.2). Catalysed by adenylosuccinate lyase: purB (NQ499_09570).
3. AMP => ADP. ATP + AMP <=> 2 ADP (R00127, EC 2.7.4.3). Catalysed by adenylate kinase: NQ499_03365.
4. ADP => ATP. Reaction R00331. No gene is listed for this step.

## Pyrimidine ribonucleotide biosynthesis, UMP => UDP/UTP,CDP/CTP (module M00052, partly present)
1. UMP <=> UDP. ATP + UMP <=> ADP + UDP (R00158, EC 2.7.4.22). Catalysed by uridylate kinase: pyrH (NQ499_07535).
2. UDP <=> UTP. Reaction R00156. No gene is listed for this step.
3. UTP => CTP. ATP + UTP + Ammonia <=> ADP + Orthophosphate + CTP (R00571, EC 6.3.4.2). Catalysed by CTP synthase: NQ499_00650. Alternatively: ATP + UTP + L-Glutamine + H2O <=> ADP + Orthophosphate + CTP + L-Glutamate (R00573, EC 6.3.4.2). Catalysed by CTP synthase: NQ499_00650.
4. CTP <=> CDP. Reaction R00570. No gene is listed for this step.

## Further reactions
* L-Glutamate => L-Glutamyl-tRNA(Glu). tRNA(Glu) + L-Glutamate + ATP <=> L-Glutamyl-tRNA(Glu) + Diphosphate + AMP (R05578, EC 6.1.1.17). Catalysed by glutamyl-tRNA synthetase: gltX (NQ499_01635).
* Riboflavin => FMN. ATP + Riboflavin <=> ADP + FMN (R00549, EC 2.7.1.26). Catalysed by riboflavin kinase / FMN adenylyltransferase: ribF (NQ499_07650).
* FMN => FAD. ATP + FMN <=> Diphosphate + FAD (R00161, EC 2.7.7.2). Catalysed by riboflavin kinase / FMN adenylyltransferase: ribF.
* Adenylyl-[sulfur-carrier protein] => Thiocarboxy-[sulfur-carrier protein]. [Enzyme]-S-sulfanylcysteine + Adenylyl-[sulfur-carrier protein] + Reduced acceptor <=> AMP + Thiocarboxy-[sulfur-carrier protein] + [Enzyme]-cysteine + Acceptor (R07461, EC 2.8.1.4). Catalysed by tRNA uracil 4-sulfurtransferase: thiI (NQ499_04035).
* Aminoimidazole ribotide => 4-Amino-2-methyl-5-(phosphooxymethyl)pyrimidine. Aminoimidazole ribotide + S-Adenosyl-L-methionine <=> 4-Amino-2-methyl-5-(phosphooxymethyl)pyrimidine + 5'-Deoxyadenosine + L-Methionine + Formate + CO (R03472, EC 4.1.99.17). Catalysed by phosphomethylpyrimidine synthase: thiC (NQ499_04425).
* 4-Amino-2-methyl-5-(phosphooxymethyl)pyrimidine => 4-Amino-5-hydroxymethyl-2-methylpyrimidine diphosphate. ATP + 4-Amino-2-methyl-5-(phosphooxymethyl)pyrimidine <=> ADP + 4-Amino-5-hydroxymethyl-2-methylpyrimidine diphosphate (R04509, EC 2.7.4.7). Catalysed by hydroxymethylpyrimidine/phosphomethylpyrimidine kinase: thiD (NQ499_02005).
* Deamino-NAD+ => NAD+. ATP + Deamino-NAD+ + L-Glutamine + H2O <=> AMP + Diphosphate + NAD+ + L-Glutamate (R00257, EC 6.3.5.1). Catalysed by NAD+ synthase (glutamine-hydrolysing): NQ499_12575.
* D-Fructose 6-phosphate => D-Mannose 6-phosphate. D-Mannose 6-phosphate <=> D-Fructose 6-phosphate (R00772, EC 5.3.1.8). Catalysed by mannose-6-phosphate isomerase: NQ499_04880.
* 2-Oxo-3-hydroxy-4-phosphobutanoate <=> O-Phospho-4-hydroxy-L-threonine. O-Phospho-4-hydroxy-L-threonine + 2-Oxoglutarate <=> 2-Oxo-3-hydroxy-4-phosphobutanoate + L-Glutamate (R05085, EC 2.6.1.52). Catalysed by phosphoserine aminotransferase: serC (NQ499_12825).
* Iminoaspartate => Quinolinate. Quinolinate + 2 H2O + Orthophosphate <=> Iminoaspartate + Glycerone phosphate (R04292, EC 2.5.1.72). Catalysed by quinolinate synthase: nadA (NQ499_06950).
* L-Valine <=> 3-Methyl-2-oxobutanoic acid. L-Valine + 2-Oxoglutarate <=> 3-Methyl-2-oxobutanoic acid + L-Glutamate (R01214, EC 2.6.1.42). Catalysed by branched-chain amino acid aminotransferase: NQ499_08000.
* GTP => (8S)-3',8-Cyclo-7,8-dihydroguanosine 5'-triphosphate. GTP + S-Adenosyl-L-methionine + Reduced acceptor <=> (8S)-3',8-Cyclo-7,8-dihydroguanosine 5'-triphosphate + 5'-Deoxyadenosine + L-Methionine + Acceptor (R09394, EC 4.1.99.22). Catalysed by GTP 3',8-cyclase: moaA (NQ499_08620).
* (8S)-3',8-Cyclo-7,8-dihydroguanosine 5'-triphosphate => Precursor Z. (8S)-3',8-Cyclo-7,8-dihydroguanosine 5'-triphosphate + H2O <=> Precursor Z + Diphosphate (R11372, EC 4.6.1.17). Catalysed by cyclic pyranopterin monophosphate synthase: moaC (NQ499_08615).
* 3-Aminopropanal => beta-Alanine. 3-Aminopropanal + NAD+ + H2O <=> beta-Alanine + NADH + H+ (R00904, EC 1.2.1.3). Catalysed by aldehyde dehydrogenase (NAD+): NQ499_13220.
* Phylloquinone => Phylloquinol. Phylloquinone + NADH + H+ <=> Phylloquinol + NAD+ (R03816, EC 1.6.5.2). Catalysed by NAD(P)H dehydrogenase (quinone): NQ499_05895.
* Menaquinone => Menaquinol. Menaquinone + H+ + NADH <=> Menaquinol + NAD+ (R02964, EC 1.6.5.2). Catalysed by NAD(P)H dehydrogenase (quinone): NQ499_05895.
* NAD+ => NADP+. ATP + NAD+ <=> ADP + NADP+ (R00104, EC 2.7.1.23). Catalysed by NAD+ kinase: NQ499_10680.
* UDP-glucuronate <=> UDP-D-galacturonate (R01385, EC 5.1.3.6). Catalysed by UDP-glucuronate 4-epimerase: NQ499_05850.
* 4-Amino-5-hydroxymethyl-2-methylpyrimidine => 4-Amino-2-methyl-5-(phosphooxymethyl)pyrimidine. ATP + 4-Amino-5-hydroxymethyl-2-methylpyrimidine <=> ADP + 4-Amino-2-methyl-5-(phosphooxymethyl)pyrimidine (R03471, EC 2.7.1.49). Catalysed by hydroxymethylpyrimidine/phosphomethylpyrimidine kinase: thiD.
* 5-(2-Hydroxyethyl)-4-methylthiazole => 4-Methyl-5-(2-phosphooxyethyl)thiazole. ATP + 5-(2-Hydroxyethyl)-4-methylthiazole <=> ADP + 4-Methyl-5-(2-phosphooxyethyl)thiazole (R04448, EC 2.7.1.50). Catalysed by hydroxyethylthiazole kinase: thiM (NQ499_01995).
* Pyridoxal <=> Pyridoxal phosphate. ATP + Pyridoxal <=> ADP + Pyridoxal phosphate (R00174, EC 2.7.1.35). Catalysed by pyridoxine kinase: NQ499_09080.
* L-Methionine => S-Adenosyl-L-methionine. Orthophosphate + Diphosphate + S-Adenosyl-L-methionine <=> ATP + L-Methionine + H2O (R00177, EC 2.5.1.6). Catalysed by S-adenosylmethionine synthetase: metK (NQ499_03825).
* Nicotinate => Nicotinate D-ribonucleotide. Nicotinate D-ribonucleotide + Diphosphate + ADP + Orthophosphate <=> Nicotinate + 5-Phospho-alpha-D-ribose 1-diphosphate + ATP + H2O + H+ (R01724, EC 6.3.4.21). Catalysed by nicotinate phosphoribosyltransferase: NQ499_08495.
* Pyridoxine <=> Pyridoxine phosphate. ATP + Pyridoxine <=> ADP + Pyridoxine phosphate (R01909, EC 2.7.1.35). Catalysed by pyridoxine kinase: NQ499_09080.
* L-Cysteine => [Enzyme]-S-sulfanylcysteine. [Enzyme]-cysteine + L-Cysteine <=> [Enzyme]-S-sulfanylcysteine + L-Alanine (R07460, EC 2.8.1.7). Catalysed by cysteine desulfurase: NQ499_04030.

## Modules complete in this genome
* De novo pyrimidine biosynthesis, glutamine (+ PRPP) => UMP (M00051)
* C1-unit interconversion, prokaryotes (M00140)
* Coenzyme A biosynthesis, pantothenate => CoA (M00120)
